One subsystem of Results_151012_ethanol_0.25_iMM904_NADcorrected_1127_FTHFLm_YPEtoh (tlawrence3/Tasmanian-Devil), a genome-scale metabolic model of Saccharomyces cerevisiae S288C: 10 reactions and 6 genes.
The model file names no subsystems; reactions are grouped by the subsystem or pathway that their identifiers have in BiGG, VMH, KEGG or MetaCyc, so a group may be only a fragment of its pathway.

- 4 4 dimethylcholesta 8 14 24 trienol + H + Nicotinamide adenine dinucleotide phosphate reduced => 4 4 dimethylzymosterol + NADP+ in the cytosol. C 14 sterol reductase, encoded by ERG24 [YNL280C].
- 4 4 dimethylzymosterol + 3 H + 3 Nicotinamide adenine dinucleotide phosphate reduced + 3 O2 => 4 Methylzymosterol intermediate 1 + 4 H2O + 3 NADP+ in the cytosol. C 4 sterol methyl oxidase  4 4 dimethylzymosterol, encoded by ERG25 [YGR060W].
- 4 Methylzymosterol intermediate 1 + NAD+ => 4 Methylzymosterol intermediate 2 + CO2 + H + Nicotinamide adenine dinucleotide reduced in the cytosol. C 3 sterol dehydrogenase  4 methylzymosterol (EC 5.3.3.1), encoded by ERG26 [YGL001C].
- 4 Methylzymosterol intermediate 2 + H + Nicotinamide adenine dinucleotide phosphate reduced => 4_methylzymosterol + NADP+ in the cytosol. C 3 sterol keto reductase  4 methylzymosterol (EC 1.1.1.270), encoded by ERG27 [YLR100W].
- 4_methylzymosterol + 3 H + 3 Nicotinamide adenine dinucleotide phosphate reduced + 3 O2 => 4 H2O + 3 NADP+ + zymosterol intermediate 1 in the cytosol. C 4 sterol methyl oxidase  4 methylzymosterol, encoded by ERG25 [YGR060W].
- NAD+ + zymosterol intermediate 1 => CO2 + H + Nicotinamide adenine dinucleotide reduced + zymosterol intermediate 2 in the cytosol. C 3 sterol dehydrogenase  zymosterol (EC 5.3.3.1), encoded by ERG26 [YGL001C].
- H + Nicotinamide adenine dinucleotide phosphate reduced + zymosterol intermediate 2 => NADP+ + zymosterol in the cytosol. C 3 sterol keto reductase  zymosterol, encoded by ERG27 [YLR100W].
- S Adenosyl L methionine + O2 + zymosterol => S Adenosyl L homocysteine + Ergosta 5 7 22 24 28 tetraen 3beta ol + 2 H2O + H in the cytosol. Cholestenol delta isomerase  lumped reaction (EC 5.3.3.5), no gene assigned.
- S Squalene 2 3 epoxide => Lanosterol in the cytosol. Lanosterol synthase (EC 5.4.99.7), encoded by ERG7 [YHR072W].
- 2 Farnesyl_diphosphate + H + Nicotinamide adenine dinucleotide phosphate reduced => NADP+ + 2 Diphosphate + Squalene in the cytosol. Squalene synthase (EC 2.5.1.21), encoded by ERG9 [YHR190W].

Genes: ERG24, ERG26, ERG27, ERG25, ERG7, ERG9

Subsystem: Sterol Metabolism